unknown_taxon_SEED_model (freiburgermsu/CommScores): Reactions with no subsystem (part 3 of 4)
Organism: an organism or community that the file does not name
381 reactions and 511 genes.

reaction | equation | compartment | EC | gene rule | PMID
rxn08811_c0: Lysophospholipase L1 (2-acylglycerophosphoglycerol, n-C14:0) (periplasm) | H2O + 1-Acyl-sn-glycero-3-phosphoglycerol tetradecanoyl <-> H+ + Glycerophosphoglycerol + Myristic acid | cytosol | 3.1.1.5 | EA_S1_assembly.RAST.CDS.4203 or EA_S1_assembly.RAST.CDS.4203_mRNA | -
rxn08816_c0: Lysophospholipase L1 (2-acylglycerophosphoglycerol, n-C18:1) (periplasm) | H2O + 1-Acyl-sn-glycero-3-phosphoglycerol octadec-11-enoyl <-> H+ + Glycerophosphoglycerol + octadecenoate | cytosol | 3.1.1.5 | EA_S1_assembly.RAST.CDS.4203 or EA_S1_assembly.RAST.CDS.4203_mRNA | -
rxn08849_c0: Lysophospholipase L2 (2-acylglycerophosphoglycerol, n-C16:1) | H2O + 2-Acyl-sn-glycero-3-phosphoglycerol hexadec-9-enoyl <-> H+ + Glycerophosphoglycerol + hexadecenoate | cytosol | 3.1.1.5 | EA_S1_assembly.RAST.CDS.4203 or EA_S1_assembly.RAST.CDS.4203_mRNA | -
rxn07964_c0: 2-acyl-glycerophospho-glycerol acyltransferase (n-C16:1) | ATP + hexadecenoate + 2-Acyl-sn-glycero-3-phosphoglycerol hexadec-9-enoyl -> PPi + AMP + H+ + Phosphatidylglycerol dihexadec-9-enoyl | cytosol | 2.3.1.40 | EA_S1_assembly.RAST.CDS.2389 or EA_S1_assembly.RAST.CDS.2389 | -
rxn09450_c0: fatty-acid--CoA ligase (hexadecenoate), peroxisomal | ATP + CoA + hexadecenoate -> PPi + AMP + Hexadecenoyl-CoA | cytosol | - | EA_S1_assembly.RAST.CDS.1236 or EA_S1_assembly.RAST.CDS.1236_mRNA or EA_S1_assembly.RAST.CDS.215 or EA_S1_assembly.RAST.CDS.215_mRNA | -
rxn08842_c0: Lysophospholipase L2 (2-acylglycerophosphoethanolamine, n-C16:1) | H2O + 2-Acyl-sn-glycero-3-phosphoethanolamine hexadec-9-enoyl <-> H+ + Glycerophosphoethanolamine + hexadecenoate | cytosol | 3.1.1.5 | EA_S1_assembly.RAST.CDS.4203 or EA_S1_assembly.RAST.CDS.4203_mRNA | -
rxn08805_c0: Lysophospholipase L1 (2-acylglycerophosphoethanolamine, n-C14:1) (periplasm) | H2O + 1-Acyl-sn-glycero-3-phosphoethanolamine tetradec-7-enoyl <-> H+ + Glycerophosphoethanolamine + tetradecenoate | cytosol | 3.1.1.5 | EA_S1_assembly.RAST.CDS.4203 or EA_S1_assembly.RAST.CDS.4203_mRNA | -
rxn07948_c0: 2-acyl-glycerophospho-ethanolamine acyltransferase (n-C14:1) | ATP + tetradecenoate + 2-Acyl-sn-glycero-3-phosphoethanolamine tetradec-7-enoyl -> PPi + AMP + H+ + phosphatidylethanolamine ditetradec-7-enoyl | cytosol | 2.3.1.40 | EA_S1_assembly.RAST.CDS.2389 or EA_S1_assembly.RAST.CDS.2389 | -
rxn07966_c0: 2-acyl-glycerophospho-glycerol acyltransferase (n-C18:1) | ATP + octadecenoate + 2-Acyl-sn-glycero-3-phosphoglycerol octadec-11-enoyl -> PPi + AMP + H+ + Phosphatidylglycerol dioctadec-11-enoyl | cytosol | 2.3.1.40 | EA_S1_assembly.RAST.CDS.2389 or EA_S1_assembly.RAST.CDS.2389 | -
rxn07952_c0: 2-acyl-glycerophospho-ethanolamine acyltransferase (n-C18:1) | ATP + octadecenoate + 2-Acyl-sn-glycero-3-phosphoethanolamine octadec-11-enoyl -> PPi + AMP + H+ + phosphatidylethanolamine dioctadec-11-enoyl | cytosol | 2.3.1.40 | EA_S1_assembly.RAST.CDS.2389 or EA_S1_assembly.RAST.CDS.2389 | -
rxn09448_c0: fatty-acid--CoA ligase (octadecenoate) | ATP + CoA + octadecenoate -> PPi + AMP + Octadecenoyl-CoA | cytosol | - | EA_S1_assembly.RAST.CDS.1236 or EA_S1_assembly.RAST.CDS.1236_mRNA or EA_S1_assembly.RAST.CDS.215 or EA_S1_assembly.RAST.CDS.215_mRNA | -
rxn09240_c0: Sulfate adenyltransferase | H2O + ATP + GTP + Sulfate -> Phosphate + PPi + GDP + H+ + APS | cytosol | - | (EA_S1_assembly.RAST.CDS.1130 or EA_S1_assembly.RAST.CDS.1130_mRNA) and (EA_S1_assembly.RAST.CDS.1131 or EA_S1_assembly.RAST.CDS.1131_mRNA) | -
rxn08172_c0: L-allo-threonine dehydrogenase | NADP + L-Allothreonine <-> NADPH + H+ + L-2-Amino-acetoacetate | cytosol | - | EA_S1_assembly.RAST.CDS.99 | -
rxn02898_c0: O-Succinylbenzoyl-CoA 1,4-dihydroxy-2-naphthoate-lyase | Succinylbenzoyl-CoA -> CoA + 1-4-Dihydroxy-2-naphthoate | cytosol | 4.1.3.36 | EA_S1_assembly.RAST.CDS.863 or EA_S1_assembly.RAST.CDS.863_mRNA | -
rxn10126_c0: succinate dehyrdogenase | FADH2 + Ubiquinone-8 -> FAD + H+ + Ubiquinol-8 | cytosol | - | (EA_S1_assembly.RAST.CDS.3234 or EA_S1_assembly.RAST.CDS.3234_mRNA) and (EA_S1_assembly.RAST.CDS.3236 or EA_S1_assembly.RAST.CDS.3236_mRNA) and (EA_S1_assembly.RAST.CDS.3237 or EA_S1_assembly.RAST.CDS.3237_mRNA) and (EA_S1_assembly.RAST.CDS.3235 or EA_S1_assembly.RAST.CDS.3235_mRNA) | -
rxn00816_c0: Lactose galactohydrolase | H2O + LACT <-> D-Glucose + Galactose | cytosol | 3.2.1.108, 3.2.1.23 | EA_S1_assembly.RAST.CDS.2295 or EA_S1_assembly.RAST.CDS.2295_mRNA | -
rxn08934_c0: Maltodextrin glucosidase (maltopentaose) | H2O + Maltopentaose <-> D-Glucose + Maltotetraose | cytosol | - | EA_S1_assembly.RAST.CDS.1618 or EA_S1_assembly.RAST.CDS.1618_mRNA | -
rxn08935_c0: Maltodextrin glucosidase (maltohexaose) | H2O + Maltohexaose <-> D-Glucose + Maltopentaose | cytosol | - | EA_S1_assembly.RAST.CDS.1618 or EA_S1_assembly.RAST.CDS.1618_mRNA | -
rxn08129_c0: Amylomaltase (maltohexaose) | Maltose + Maltohexaose <-> D-Glucose + Maltoheptaose | cytosol | 2.4.1.25 | EA_S1_assembly.RAST.CDS.1485 or EA_S1_assembly.RAST.CDS.1485_mRNA or EA_S1_assembly.RAST.CDS.3506 or EA_S1_assembly.RAST.CDS.3506_mRNA | -
rxn08943_c0: Maltodextrin phosphorylase (maltoheptaose) | Phosphate + Maltoheptaose <-> Glucose-1-phosphate + Maltohexaose | cytosol | - | EA_S1_assembly.RAST.CDS.1486 or EA_S1_assembly.RAST.CDS.1486_mRNA or EA_S1_assembly.RAST.CDS.3505 or EA_S1_assembly.RAST.CDS.3505_mRNA | -
rxn08941_c0: Maltodextrin phosphorylase (maltopentaose) | Phosphate + Maltopentaose <-> Glucose-1-phosphate + Maltotetraose | cytosol | - | (EA_S1_assembly.RAST.CDS.1486 or EA_S1_assembly.RAST.CDS.1486_mRNA or EA_S1_assembly.RAST.CDS.3505 or EA_S1_assembly.RAST.CDS.3505_mRNA) or (EA_S1_assembly.RAST.CDS.3488 or EA_S1_assembly.RAST.CDS.3488_mRNA) | -
rxn05740_c0: 1 4 alpha glucan branching enzyme | Phosphate + Glycogen <-> Glucose-1-phosphate + glycogen(n-1) | cytosol | - | EA_S1_assembly.RAST.CDS.3488 or EA_S1_assembly.RAST.CDS.3488_mRNA | -
rxn08942_c0: Maltodextrin phosphorylase (maltohexaose) | Phosphate + Maltohexaose <-> Glucose-1-phosphate + Maltopentaose | cytosol | - | (EA_S1_assembly.RAST.CDS.1486 or EA_S1_assembly.RAST.CDS.1486_mRNA or EA_S1_assembly.RAST.CDS.3505 or EA_S1_assembly.RAST.CDS.3505_mRNA) or (EA_S1_assembly.RAST.CDS.3488 or EA_S1_assembly.RAST.CDS.3488_mRNA) | -
rxn08615_c0: glycogen synthase (ADPGlc) | ADPglucose + glycogen(n-1) <-> ADP + Glycogen | cytosol | 2.4.1.21 | EA_S1_assembly.RAST.CDS.3487 or EA_S1_assembly.RAST.CDS.3487_mRNA | -
rxn08137_c0: P1 P5 bis5 adenosylpentaphosphate nucleotidohydrolase ATP forming | H2O + Bis(5'-adenosyl) pentaphosphate <-> ATP + ADP | cytosol | 3.6.1.61 | EA_S1_assembly.RAST.CDS.1258 or EA_S1_assembly.RAST.CDS.1258_mRNA | -
rxn11944_c0: Methyltransferase | S-Adenosyl-L-methionine + Tetrahydropteroyltri-L-glutamate -> S-Adenosyl-homocysteine + H+ + 5-Methyltetrahydropteroyltri-L-glutamate | cytosol | 2.1.1.- | EA_S1_assembly.RAST.CDS.4037 or EA_S1_assembly.RAST.CDS.4037_mRNA or EA_S1_assembly.RAST.CDS.4169 or EA_S1_assembly.RAST.CDS.4169_mRNA | -
rxn04016_c0: S adenosyl L methionine E prop 1 ene 1 2 3 tricarboxylate 2 O methyltransferase | S-Adenosyl-L-methionine + trans-Aconitate <-> S-Adenosyl-homocysteine + (E)-3-(Methoxycarbonyl)pent-2-enedioate | cytosol | 2.1.1.144 | EA_S1_assembly.RAST.CDS.3833 or EA_S1_assembly.RAST.CDS.3833_mRNA | -
rxn08296_c0: diacylglycerol kinase (n-C14:1) | ATP + 1,2-Diacyl-sn-glycerol ditetradec-7-enoyl -> ADP + 1,2-ditetradec-7-enoyl-sn-glycerol 3-phosphate | cytosol | 2.7.1.107 | EA_S1_assembly.RAST.CDS.2075 or EA_S1_assembly.RAST.CDS.2075_mRNA | -
rxn08308_c0: CDP-diacylglycerol synthetase (n-C14:1) | CTP + 1,2-ditetradec-7-enoyl-sn-glycerol 3-phosphate -> PPi + H+ + CDP-1,2-ditetradec-7-enoylglycerol | cytosol | 2.7.7.41 | EA_S1_assembly.RAST.CDS.2435 or EA_S1_assembly.RAST.CDS.2435_mRNA | -
rxn08201_c0: CDP-Diacylglycerol pyrophostatase (n-C14:1) | H2O + CDP-1,2-ditetradec-7-enoylglycerol -> CMP + H+ + 1,2-ditetradec-7-enoyl-sn-glycerol 3-phosphate | cytosol | 3.6.1.26 | EA_S1_assembly.RAST.CDS.3407 or EA_S1_assembly.RAST.CDS.3407_mRNA | -
rxn10254_c0: anteisoheptadecanoyl-Diacylglycerol kinase | ATP + 1,2-Dianteisoheptadecanoyl-sn-glycerol <-> ADP + 1,2-dianteisoheptadecanoyl-sn-glycerol 3-phosphate | cytosol | 2.7.1.107 | EA_S1_assembly.RAST.CDS.2075 or EA_S1_assembly.RAST.CDS.2075_mRNA | -
rxn10221_c0: anteisoheptadecanoyl-phosphatidate cytidylyltransferase | CTP + 1,2-dianteisoheptadecanoyl-sn-glycerol 3-phosphate -> PPi + H+ + CDP-1,2-dianteisoheptadecanoylglycerol | cytosol | 2.7.7.41 | EA_S1_assembly.RAST.CDS.2435 or EA_S1_assembly.RAST.CDS.2435_mRNA | -
rxn08471_c0: FMNH2-dependent monooxygenase (sulfoacetate) | O2 + FMNH2 + Sulfoacetate -> H2O + Glyoxalate + FMN + H+ + Sulfite | cytosol | - | EA_S1_assembly.RAST.CDS.3012 or EA_S1_assembly.RAST.CDS.3012_mRNA or EA_S1_assembly.RAST.CDS.3664 or EA_S1_assembly.RAST.CDS.3664_mRNA | -
rxn05734_c0: aldehyde dehydrogenase (glyoxylate, NAD) | H2O + NAD + Glyoxalate <-> NADH + 2 H+ + Oxalate | cytosol | - | EA_S1_assembly.RAST.CDS.2105 or EA_S1_assembly.RAST.CDS.2105_mRNA or EA_S1_assembly.RAST.CDS.2996 or EA_S1_assembly.RAST.CDS.2996_mRNA or EA_S1_assembly.RAST.CDS.3345 or EA_S1_assembly.RAST.CDS.3345_mRNA or EA_S1_assembly.RAST.CDS.4041 or EA_S1_assembly.RAST.CDS.4041_mRNA | -
rxn23589_c0: RXN-13329 | NH3 + Glyoxalate -> H2O + Iminoglycine | cytosol | - | unknown gene | -
rxn09265_c0: Spermidine acetyltransferase (N8) | Acetyl-CoA + Spermidine -> CoA + H+ + N8-Acetylspermidine | cytosol | 2.3.1.57 | EA_S1_assembly.RAST.CDS.2797 or EA_S1_assembly.RAST.CDS.2797_mRNA | -
rxn05401_c0: 13-methyl-3-oxo-tetra-decanoyl-ACP:NADP+ oxidoreductase | NADPH + H+ + 13-methyl-3-oxo-tetra-decanoyl-ACP <-> NADP + 13-methyl-3-hydroxy-tetra-decanoyl-ACP | cytosol | 1.1.1.0 | EA_S1_assembly.RAST.CDS.1851 or EA_S1_assembly.RAST.CDS.1851_mRNA | -
rxn05402_c0: 13-methyl-3-hydroxy-tetra-decanoyl-ACP hydro-lyase | 13-methyl-3-hydroxy-tetra-decanoyl-ACP <-> H2O + 13-methyl-trans-tetra-dec-2-enoyl-ACP | cytosol | 4.2.1.0 | EA_S1_assembly.RAST.CDS.3652 | -
rxn08171_c0: arsenate reductase | 2 GSH + H+ + Arsenate <-> H2O + Oxidized glutathione + Arsenite | cytosol | - | EA_S1_assembly.RAST.CDS.259 or EA_S1_assembly.RAST.CDS.259_mRNA | -
rxn03264_c0: ATP L selenomethione S adenosyltransferase | H2O + ATP + Selenomethionine -> Phosphate + PPi + H+ + Se-Adenosylselenomethionine | cytosol | 2.5.1.6 | EA_S1_assembly.RAST.CDS.2276 or EA_S1_assembly.RAST.CDS.2276_mRNA | -
rxn00264_c0: (S)-Malate:oxygen oxidoreductase | O2 + L-Malate -> H2O2 + Oxaloacetate | cytosol | 1.1.3.3 | EA_S1_assembly.RAST.CDS.3417 or EA_S1_assembly.RAST.CDS.3417_mRNA | -
rxn05418_c0: 8-methyl-3-oxo-nonanoyl-ACP:NADP+ oxidoreductase | NADPH + H+ + 8-methyl-3-oxo-nonanoyl-ACP <-> NADP + 8-methyl-3-hydroxy-nonanoyl-ACP | cytosol | 1.1.1.0 | EA_S1_assembly.RAST.CDS.1851 or EA_S1_assembly.RAST.CDS.1851_mRNA | -
rxn10060_c0: NAD kinase (dTTP) | NAD + TTP -> NADP + H+ + dTDP | cytosol | 2.7.1.23 | EA_S1_assembly.RAST.CDS.2531 or EA_S1_assembly.RAST.CDS.2531_mRNA | -
rxn10307_c0: palmitoyl-lipoteichoic acid synthesis (n=24), linked, N-acetylglucosamine substituted | 24 UDP-N-acetylglucosamine + Palmitoyllipoteichoic acid (n=24), linked, unsubstituted <-> 24 UDP + Palmitoyllipoteichoic acid (n=24), linked, N-acetyl-D-glucosamine | cytosol | 2.7.8.- | EA_S1_assembly.RAST.CDS.1776 or EA_S1_assembly.RAST.CDS.1776_mRNA or EA_S1_assembly.RAST.CDS.4234 or EA_S1_assembly.RAST.CDS.4234_mRNA | -
rxn12638_c0: methionyl aminopeptidase | H2O + gly-pro-L -> Glycine + L-Proline | cytosol | - | (EA_S1_assembly.RAST.CDS.2428 or EA_S1_assembly.RAST.CDS.2428_mRNA or EA_S1_assembly.RAST.CDS.3956 or EA_S1_assembly.RAST.CDS.3956_mRNA) or (EA_S1_assembly.RAST.CDS.1392 or EA_S1_assembly.RAST.CDS.1392_mRNA) or (EA_S1_assembly.RAST.CDS.3667 or EA_S1_assembly.RAST.CDS.3667_mRNA) or EA_S1_assembly.RAST.CDS.3755 or (EA_S1_assembly.RAST.CDS.3098 or EA_S1_assembly.RAST.CDS.3098_mRNA) or EA_S1_assembly.RAST.CDS.3755 | -
rxn13741_c0: proline oxidase | L-Proline + Ubiquinone-8 -> H+ + 1-Pyrroline-5-carboxylate + Ubiquinol-8 | cytosol | 1.5.1.2 | EA_S1_assembly.RAST.CDS.1639 | -
rxn05248_c0: FACOAL150(anteiso) | ATP + CoA + fa4 -> PPi + AMP + fa4coa | cytosol | 6.2.1.3 | EA_S1_assembly.RAST.CDS.1236 or EA_S1_assembly.RAST.CDS.1236_mRNA or EA_S1_assembly.RAST.CDS.215 or EA_S1_assembly.RAST.CDS.215_mRNA | -
rxn08045_c0: UDP-N-acetyl-D-mannosaminuronic acid transferase | Undecaprenyl diphospho N-acetyl-glucosamine + UDP-N-acetyl-D-mannosaminouronate <-> UDP + Undecaprenyl-diphospho-N-acetylglucosamine-N-acetylmannosaminuronate | cytosol | - | EA_S1_assembly.RAST.CDS.4225 or EA_S1_assembly.RAST.CDS.4225_mRNA | -
rxn08078_c0: N-Acetyl-D-glucosamine(anhydrous)N-Acetylmuramyl-tetrapeptide beta -1,4-N-acetylglucosaminidase | H2O + N-Acetyl-D-glucosamine(anhydrous)N-Acetylmuramyl-tetrapeptide <-> N-Acetyl-D-glucosamine + 1,6-anhydrous-N-Acetylmuramyl-tetrapeptide | cytosol | - | EA_S1_assembly.RAST.CDS.1501 or EA_S1_assembly.RAST.CDS.1501_mRNA or EA_S1_assembly.RAST.CDS.669 or EA_S1_assembly.RAST.CDS.669_mRNA | -
rxn08124_c0: anhydrous-N-Acetylmuramyl-tetrapeptide amidase | H2O + 1,6-anhydrous-N-Acetylmuramyl-tetrapeptide <-> L-alanine-D-glutamate-meso-2,6-diaminoheptanedioate-D-alanine + 1,6-anhydrous-N-Acetylmuramate | cytosol | - | (EA_S1_assembly.RAST.CDS.1203 or EA_S1_assembly.RAST.CDS.1203_mRNA or EA_S1_assembly.RAST.CDS.3729) or (EA_S1_assembly.RAST.CDS.1601 or EA_S1_assembly.RAST.CDS.1601_mRNA or EA_S1_assembly.RAST.CDS.1634 or EA_S1_assembly.RAST.CDS.1634_mRNA or EA_S1_assembly.RAST.CDS.2407 or EA_S1_assembly.RAST.CDS.2407_mRNA or EA_S1_assembly.RAST.CDS.2834 or EA_S1_assembly.RAST.CDS.2834_mRNA or EA_S1_assembly.RAST.CDS.3729) | -
rxn09360_c0: UDP-N-acetylmuramate:L-alanyl-gamma-D-glutamyl-meso-diaminopimelate-D-alanine ligase | ATP + UDP-MurNAc + L-alanine-D-glutamate-meso-2,6-diaminoheptanedioate-D-alanine -> ADP + Phosphate + H+ + UDP-N-acetylmuramoyl-L-alanyl-D-gamma-glutamyl-meso-2,6-diaminopimelate-D-alanine | cytosol | - | EA_S1_assembly.RAST.CDS.1567 or EA_S1_assembly.RAST.CDS.1567_mRNA | -
rxn08076_c0: N-Acetyl-D-glucosamine(anhydrous)N-Acetylmuramyl-tetrapeptide amidase | H2O + N-Acetyl-D-glucosamine(anhydrous)N-Acetylmuramyl-tetrapeptide <-> L-alanine-D-glutamate-meso-2,6-diaminoheptanedioate-D-alanine + N-Acetyl-D-glucosamine(anhydrous)N-Acetylmuramic acid | cytosol | - | (EA_S1_assembly.RAST.CDS.1203 or EA_S1_assembly.RAST.CDS.1203_mRNA or EA_S1_assembly.RAST.CDS.3729) or (EA_S1_assembly.RAST.CDS.1601 or EA_S1_assembly.RAST.CDS.1601_mRNA or EA_S1_assembly.RAST.CDS.1634 or EA_S1_assembly.RAST.CDS.1634_mRNA or EA_S1_assembly.RAST.CDS.2407 or EA_S1_assembly.RAST.CDS.2407_mRNA or EA_S1_assembly.RAST.CDS.2834 or EA_S1_assembly.RAST.CDS.2834_mRNA or EA_S1_assembly.RAST.CDS.3729) | -
rxn08073_c0: N-Acetyl-D-glucosamine(anhydrous)N-Acetylmuramyl-tripeptide amidase | H2O + N-Acetyl-D-glucosamine(anhydrous)N-Acetylmuramyl-tripeptide <-> L-alanine-D-glutamate-meso-2,6-diaminoheptanedioate + N-Acetyl-D-glucosamine(anhydrous)N-Acetylmuramic acid | cytosol | - | (EA_S1_assembly.RAST.CDS.1203 or EA_S1_assembly.RAST.CDS.1203_mRNA or EA_S1_assembly.RAST.CDS.3729) or (EA_S1_assembly.RAST.CDS.1601 or EA_S1_assembly.RAST.CDS.1601_mRNA or EA_S1_assembly.RAST.CDS.1634 or EA_S1_assembly.RAST.CDS.1634_mRNA or EA_S1_assembly.RAST.CDS.2407 or EA_S1_assembly.RAST.CDS.2407_mRNA or EA_S1_assembly.RAST.CDS.2834 or EA_S1_assembly.RAST.CDS.2834_mRNA or EA_S1_assembly.RAST.CDS.3729) | -
rxn08123_c0: anhydrous-N-Acetylmuramyl-tripeptide amidase | H2O + 1,6-anhydrous-N-Acetylmuramyl-tripeptide <-> L-alanine-D-glutamate-meso-2,6-diaminoheptanedioate + 1,6-anhydrous-N-Acetylmuramate | cytosol | - | (EA_S1_assembly.RAST.CDS.1203 or EA_S1_assembly.RAST.CDS.1203_mRNA or EA_S1_assembly.RAST.CDS.3729) or (EA_S1_assembly.RAST.CDS.1601 or EA_S1_assembly.RAST.CDS.1601_mRNA or EA_S1_assembly.RAST.CDS.1634 or EA_S1_assembly.RAST.CDS.1634_mRNA or EA_S1_assembly.RAST.CDS.2407 or EA_S1_assembly.RAST.CDS.2407_mRNA or EA_S1_assembly.RAST.CDS.2834 or EA_S1_assembly.RAST.CDS.2834_mRNA or EA_S1_assembly.RAST.CDS.3729) | -
rxn08136_c0: 1,6-anhydrous-N-Acetylmuramate kinase | H2O + ATP + 1,6-anhydrous-N-Acetylmuramate -> ADP + MurNAc 6-phosphate | cytosol | - | (EA_S1_assembly.RAST.CDS.489 or EA_S1_assembly.RAST.CDS.489_mRNA) or EA_S1_assembly.RAST.CDS.489 | -
rxn07981_c0: 3-hydroxyacyl-[acyl-carrier-protein] dehydratase (n-C4:0) | (R)-3-Hydroxyacyl-[acyl-carrier protein] <-> H2O + But-2-enoyl-[acyl-carrier protein] | cytosol | 4.2.1.58 | EA_S1_assembly.RAST.CDS.3652 | -
rxn08792_c0: lactate oxidation | L-Lactate + Ubiquinone-8 -> Pyruvate + Ubiquinol-8 | cytosol | 1.1.2.3 | (EA_S1_assembly.RAST.CDS.2713 or EA_S1_assembly.RAST.CDS.2713_mRNA or EA_S1_assembly.RAST.CDS.3908 or EA_S1_assembly.RAST.CDS.3908_mRNA) or EA_S1_assembly.RAST.CDS.3908 | -
rxn10256_c0: isopentadecanoyl-Diacylglycerol kinase | ATP + 1,2-Diisopentadecanoyl-sn-glycerol <-> ADP + 1,2-diisopentadecanoyl-sn-glycerol 3-phosphate | cytosol | 2.7.1.107 | EA_S1_assembly.RAST.CDS.2075 or EA_S1_assembly.RAST.CDS.2075_mRNA | -
rxn10223_c0: isopentadecanoyl-phosphatidate cytidylyltransferase | CTP + 1,2-diisopentadecanoyl-sn-glycerol 3-phosphate -> PPi + H+ + CDP-1,2-diisopentadecanoylglycerol | cytosol | 2.7.7.41 | EA_S1_assembly.RAST.CDS.2435 or EA_S1_assembly.RAST.CDS.2435_mRNA | -
rxn10314_c0: anteisopentadecanoyl-lipoteichoic acid synthesis (n=24), linked, N-acetylglucosamine substituted | 24 UDP-N-acetylglucosamine + Anteisopentadecanoyllipoteichoic acid (n=24), linked, unsubstituted <-> 24 UDP + Anteisopentadecanoyllipoteichoic acid (n=24), linked, N-acetyl-D-glucosamine | cytosol | 2.7.8.- | EA_S1_assembly.RAST.CDS.1776 or EA_S1_assembly.RAST.CDS.1776_mRNA or EA_S1_assembly.RAST.CDS.4234 or EA_S1_assembly.RAST.CDS.4234_mRNA | -
rxn08297_c0: diacylglycerol kinase (n-C16:0) | ATP + 1,2-Diacyl-sn-glycerol dihexadecanoyl -> ADP + 1,2-dihexadecanoyl-sn-glycerol 3-phosphate | cytosol | 2.7.1.107 | EA_S1_assembly.RAST.CDS.2075 or EA_S1_assembly.RAST.CDS.2075_mRNA | -
rxn08309_c0: CDP-diacylglycerol synthetase (n-C16:0) | CTP + 1,2-dihexadecanoyl-sn-glycerol 3-phosphate -> PPi + H+ + CDP-1,2-dihexadecanoylglycerol | cytosol | 2.7.7.41 | EA_S1_assembly.RAST.CDS.2435 or EA_S1_assembly.RAST.CDS.2435_mRNA | -
rxn08202_c0: CDP-Diacylglycerol pyrophostatase (n-C16:0) | H2O + CDP-1,2-dihexadecanoylglycerol -> CMP + H+ + 1,2-dihexadecanoyl-sn-glycerol 3-phosphate | cytosol | 3.6.1.26 | EA_S1_assembly.RAST.CDS.3407 or EA_S1_assembly.RAST.CDS.3407_mRNA | -
rxn05410_c0: 4-methyl-3-oxo-pentanoyl-ACP:NADP+ oxidoreductase | NADPH + H+ + 4-methyl-3-oxo-pentanoyl-ACP <-> NADP + 4-methyl-3-hydroxy-pentanoyl-ACP | cytosol | 1.1.1.0 | EA_S1_assembly.RAST.CDS.1851 or EA_S1_assembly.RAST.CDS.1851_mRNA | -
rxn05422_c0: 10-methyl-3-oxo-undecanoyl-ACP:NADP+ oxidoreductase | NADPH + H+ + 10-methyl-3-oxo-undecanoyl-ACP <-> NADP + 10-methyl-3-hydroxy-undecanoyl-ACP | cytosol | 1.1.1.0 | EA_S1_assembly.RAST.CDS.1851 or EA_S1_assembly.RAST.CDS.1851_mRNA | -
rxn05385_c0: 5-methyl-3-oxo-hexanoyl-ACP:NADP+ oxidoreductase | NADPH + H+ + 5-methyl-3-oxo-hexanoyl-ACP <-> NADP + 5-methyl-3-hydroxy-hexanoyl-ACP | cytosol | 1.1.1.0 | EA_S1_assembly.RAST.CDS.1851 or EA_S1_assembly.RAST.CDS.1851_mRNA | -
rxn05386_c0: 5-methyl-3-hydroxy-hexanoyl-ACP hydro-lyase | 5-methyl-3-hydroxy-hexanoyl-ACP <-> H2O + 5-methyl-trans-hex-2-enoyl-ACP | cytosol | 4.2.1.0 | EA_S1_assembly.RAST.CDS.3652 or (EA_S1_assembly.RAST.CDS.2441 or EA_S1_assembly.RAST.CDS.2441_mRNA) | -
rxn03406_c0: Undecaprenyl-diphospho-N-acetylmuramoyl-(N-acetylglucosamine)- | ATP + NH3 + Undecaprenyl-diphospho-N-acetylmuramoyl-(N-acetylglucosamine)-L-alanyl-D-glutamyl-L-lysyl-D-alanyl-D-alanine -> ADP + Phosphate + H+ + Undecaprenyl-diphospho-N-acetylmuramoyl-(N-acetylglucosamine)-L-alanyl-D-glutaminyl-L-lysyl-D-alanyl-D-alanine | cytosol | 6.3.1.2 | EA_S1_assembly.RAST.CDS.4266 or EA_S1_assembly.RAST.CDS.4266_mRNA | -
rxn07976_c0: 3-hydroxyacyl-[acyl-carrier-protein] dehydratase (n-C12:1) | (R)-3-hydroxy-cis-dodec-5-enoyl-[acyl-carrier protein] <-> H2O + trans-3-cis-5-dodecenoyl-[acyl-carrier protein] | cytosol | 4.2.1.61 | EA_S1_assembly.RAST.CDS.3652 or (EA_S1_assembly.RAST.CDS.2441 or EA_S1_assembly.RAST.CDS.2441_mRNA) | -
rxn07980_c0: 3-hydroxyacyl-[acyl-carrier-protein] dehydratase (n-C18:1) | (R)-3-hydroxy-cis-vacc-11-enoyl-[acyl-carrier protein] <-> H2O + trans-3-cis-11-vacceoyl-[acyl-carrier protein] | cytosol | 4.2.1.61 | EA_S1_assembly.RAST.CDS.3652 | -
rxn08712_c0: heptosyltransferase III (LPS core synthesis) | ADP-L-glycero-D-manno-heptose + phospho-heptosyl-heptosyl-kdo2-lipidA <-> ADP + heptosyl-phospho-heptosyl-heptosyl-kdo2-lipidA | cytosol | - | EA_S1_assembly.RAST.CDS.4306 or EA_S1_assembly.RAST.CDS.4306_mRNA | -
rxn08618_c0: glucosyltransferase I (LPS core synthesis) | UDP-glucose + inner core oligosaccharide lipid A <-> UDP + 4 H+ + glucosyl-inner core oligosaccharide lipid A | cytosol | - | EA_S1_assembly.RAST.CDS.4305 or EA_S1_assembly.RAST.CDS.4305_mRNA | -
rxn08583_c0: galactosyltransferase I (LPS core synthesis) | UDP-glucose + glucosyl-inner core oligosaccharide lipid A <-> UDP + galactosyl-glucosyl-inner core oligosaccharide lipid A | cytosol | - | EA_S1_assembly.RAST.CDS.2029 or EA_S1_assembly.RAST.CDS.2029_mRNA | -
rxn05389_c0: 7-methyl-3-oxo-octanoyl-ACP:NADP+ oxidoreductase | NADPH + H+ + 7-methyl-3-oxo-octanoyl-ACP <-> NADP + 7-methyl-3-hydroxy-octanoyl-ACP | cytosol | 1.1.1.0 | EA_S1_assembly.RAST.CDS.1851 or EA_S1_assembly.RAST.CDS.1851_mRNA | -
rxn05390_c0: 7-methyl-3-hydroxy-octanoyl-ACP hydro-lyase | 7-methyl-3-hydroxy-octanoyl-ACP <-> H2O + 7-methyl-trans-oct-2-enoyl-ACP | cytosol | 4.2.1.0 | EA_S1_assembly.RAST.CDS.3652 or (EA_S1_assembly.RAST.CDS.2441 or EA_S1_assembly.RAST.CDS.2441_mRNA) | -
rxn12643_c0: aminopeptidase | H2O + Ala-Leu -> L-Alanine + L-Leucine | cytosol | 3.4.13.18 | (EA_S1_assembly.RAST.CDS.2428 or EA_S1_assembly.RAST.CDS.2428_mRNA or EA_S1_assembly.RAST.CDS.3956 or EA_S1_assembly.RAST.CDS.3956_mRNA) or (EA_S1_assembly.RAST.CDS.1392 or EA_S1_assembly.RAST.CDS.1392_mRNA) or (EA_S1_assembly.RAST.CDS.3667 or EA_S1_assembly.RAST.CDS.3667_mRNA) or EA_S1_assembly.RAST.CDS.3755 or (EA_S1_assembly.RAST.CDS.3098 or EA_S1_assembly.RAST.CDS.3098_mRNA) or EA_S1_assembly.RAST.CDS.3755 | -
rxn05251_c0: FACOAL170(anteiso) | ATP + CoA + fa12 -> PPi + AMP + fa12coa | cytosol | 6.2.1.3 | EA_S1_assembly.RAST.CDS.1236 or EA_S1_assembly.RAST.CDS.1236_mRNA or EA_S1_assembly.RAST.CDS.215 or EA_S1_assembly.RAST.CDS.215_mRNA | -
rxn08442_c0: fatty-acid-CoA thioesterase (tetradecenoate) | H2O + Tetradecenoyl-CoA -> CoA + 2 H+ + tetradecenoate | cytosol | - | EA_S1_assembly.RAST.CDS.2648 or EA_S1_assembly.RAST.CDS.2648_mRNA | -
rxn05430_c0: 14-methyl-3-oxo-pentadecanoyl-ACP:NADP+ oxidoreductase | NADPH + H+ + 14-methyl-3-oxo-pentadecanoyl-ACP <-> NADP + 14-methyl-3-hydroxy-pentadecanoyl-ACP | cytosol | 1.1.1.0 | EA_S1_assembly.RAST.CDS.1851 or EA_S1_assembly.RAST.CDS.1851_mRNA | -
rxn07978_c0: 3-hydroxyacyl-[acyl-carrier-protein] dehydratase (n-C16:1) | (R)-3-hydroxy-cis-palm-9-eoyl-[acyl-carrier protein] <-> H2O + trans-3-cis-9-palmitoleoyl-[acyl-carrier protein] | cytosol | 4.2.1.61 | EA_S1_assembly.RAST.CDS.3652 | -
rxn09176_c0: polyphosphate kinase | ATP + Phosphate <-> ADP + PPi | cytosol | 2.7.4.1 | EA_S1_assembly.RAST.CDS.2796 or EA_S1_assembly.RAST.CDS.2796_mRNA | -
rxn03269_c0: dTDP-6-deoxy-L-mannose:NADP+ 4-oxidoreductase | NADP + GDP-L-rhamnose <-> NADPH + H+ + GDP-4-oxo-L-rhamnose | cytosol | 1.1.1.133 | EA_S1_assembly.RAST.CDS.1774 or EA_S1_assembly.RAST.CDS.1774_mRNA | -
rxn05364_c0: 6-methyl-3-oxo-octanoyl-ACP:NADP+ oxidoreductase | NADPH + H+ + 6-methyl-3-oxo-octanoyl-ACP <-> NADP + 6-methyl-3-hydroxy-octanoyl-ACP | cytosol | 1.1.1.0 | EA_S1_assembly.RAST.CDS.1851 or EA_S1_assembly.RAST.CDS.1851_mRNA | -
rxn05365_c0: 6-methyl-3-hydroxy-octanoyl-ACP hydro-lyase | 6-methyl-3-hydroxy-octanoyl-ACP <-> H2O + 6-methyl-trans-oct-2-enoyl-ACP | cytosol | 4.2.1.0 | EA_S1_assembly.RAST.CDS.3652 | -
rxn00546_c0: D-Mannitol-1-phosphate:NAD+ 5-oxidoreductase | NAD + D-mannitol-1-phosphate <-> NADH + H+ + D-fructose-6-phosphate | cytosol | 1.1.1.17 | EA_S1_assembly.RAST.CDS.3334 or EA_S1_assembly.RAST.CDS.3334_mRNA | -
rxn00559_c0: D mannose 6 phosphate aldose ketose isomerase | D-mannose-6-phosphate <-> D-fructose-6-phosphate | cytosol | 5.3.1.8 | EA_S1_assembly.RAST.CDS.19 or EA_S1_assembly.RAST.CDS.19_mRNA | -
rxn00558_c0: D glucose 6 phosphate aldose ketose isomerase | D-glucose-6-phosphate <-> D-fructose-6-phosphate | cytosol | 5.3.1.9 | EA_S1_assembly.RAST.CDS.2070 or EA_S1_assembly.RAST.CDS.2070_mRNA | -
rxn05376_c0: 12-methyl-3-oxo-tetra-decanoyl-ACP:NADP+ oxidoreductase | NADPH + H+ + 12-methyl-3-oxo-tetra-decanoyl-ACP <-> NADP + 12-methyl-3-hydroxy-tetra-decanoyl-ACP | cytosol | 1.1.1.0 | EA_S1_assembly.RAST.CDS.1851 or EA_S1_assembly.RAST.CDS.1851_mRNA | -
rxn05377_c0: 12-methyl-3-hydroxy-tetra-decanoyl-ACP hydro-lyase | 12-methyl-3-hydroxy-tetra-decanoyl-ACP <-> H2O + 12-methyl-trans-tetra-dec-2-enoyl-ACP | cytosol | 4.2.1.0 | EA_S1_assembly.RAST.CDS.3652 | -
rxn10258_c0: isohexadecanoyl-Diacylglycerol kinase | ATP + 1,2-Diisohexadecanoyl-sn-glycerol -> ADP + 1,2-diisohexadecanoyl-sn-glycerol 3-phosphate | cytosol | 2.7.1.107 | EA_S1_assembly.RAST.CDS.2075 or EA_S1_assembly.RAST.CDS.2075_mRNA | -
rxn10225_c0: isohexadecanoyl-phosphatidate cytidylyltransferase | CTP + 1,2-diisohexadecanoyl-sn-glycerol 3-phosphate -> PPi + H+ + CDP-1,2-diisohexadecanoylglycerol | cytosol | 2.7.7.41 | EA_S1_assembly.RAST.CDS.2435 or EA_S1_assembly.RAST.CDS.2435_mRNA | -
rxn08847_c0: Lysophospholipase L2 (2-acylglycerophosphoglycerol, n-C14:1) | H2O + 2-Acyl-sn-glycero-3-phosphoglycerol tetradec-7-enoyl -> H+ + Glycerophosphoglycerol + tetradecenoate | cytosol | 3.1.1.5 | EA_S1_assembly.RAST.CDS.4203 or EA_S1_assembly.RAST.CDS.4203_mRNA | -
rxn05557_c0: iron (III) dicitrate transport via ABC system | H2O [cytosol] + ATP [cytosol] + 2 Citrate [extracellular] + fe3 [extracellular] -> ADP [cytosol] + Phosphate [cytosol] + H+ [cytosol] + 2 Citrate [cytosol] + fe3 [cytosol] | several | - | EA_S1_assembly.RAST.CDS.787 or EA_S1_assembly.RAST.CDS.787_mRNA | -
rxn08299_c0: diacylglycerol kinase (n-C18:0) | ATP + 1,2-Diacyl-sn-glycerol dioctadecanoyl -> ADP + 1,2-dioctadecanoyl-sn-glycerol 3-phosphate | cytosol | 2.7.1.107 | EA_S1_assembly.RAST.CDS.2075 or EA_S1_assembly.RAST.CDS.2075_mRNA | -
rxn08311_c0: CDP-diacylglycerol synthetase (n-C18:0) | CTP + 1,2-dioctadecanoyl-sn-glycerol 3-phosphate -> PPi + H+ + CDP-1,2-dioctadecanoylglycerol | cytosol | 2.7.7.41 | EA_S1_assembly.RAST.CDS.2435 or EA_S1_assembly.RAST.CDS.2435_mRNA | -
rxn08204_c0: CDP-Diacylglycerol pyrophostatase (n-C18:0) | H2O + CDP-1,2-dioctadecanoylglycerol -> CMP + H+ + 1,2-dioctadecanoyl-sn-glycerol 3-phosphate | cytosol | 3.6.1.26 | EA_S1_assembly.RAST.CDS.3407 or EA_S1_assembly.RAST.CDS.3407_mRNA | -
rxn05380_c0: 14-methyl-3-oxo-hexa-decanoyl-ACP:NADP+ oxidoreductase | NADPH + H+ + 14-methyl-3-oxo-hexa-decanoyl-ACP <-> NADP + 14-methyl-3-hydroxy-hexa-decanoyl-ACP | cytosol | 1.1.1.0 | EA_S1_assembly.RAST.CDS.1851 or EA_S1_assembly.RAST.CDS.1851_mRNA | -
rxn05381_c0: 14-methyl-3-hydroxy-hexa-decanoyl-ACP hydro-lyase | 14-methyl-3-hydroxy-hexa-decanoyl-ACP <-> H2O + 14-methyl-trans-hexa-dec-2-enoyl-ACP | cytosol | 4.2.1.0 | EA_S1_assembly.RAST.CDS.3652 or (EA_S1_assembly.RAST.CDS.2441 or EA_S1_assembly.RAST.CDS.2441_mRNA) | -
rxn08470_c0: FMNH2-dependent monooxygenase (butanesulfonate) | O2 + FMNH2 + butanesulfonate -> H2O + FMN + H+ + Sulfite + Butanal | cytosol | 1.14.14.5 | EA_S1_assembly.RAST.CDS.3012 or EA_S1_assembly.RAST.CDS.3012_mRNA or EA_S1_assembly.RAST.CDS.3664 or EA_S1_assembly.RAST.CDS.3664_mRNA | -
rxn08380_c0: 1-Deoxy-D-xylulose kinase | ATP + 1-Deoxy-D-xylulose -> ADP + H+ + 1-deoxy-D-xylulose5-phosphate | cytosol | 2.7.1.- | EA_S1_assembly.RAST.CDS.3612 or EA_S1_assembly.RAST.CDS.3612_mRNA | -
rxn01103_c0: 3-Phospho-D-glyceroyl phosphate phosphohydrolase | H2O + 1,3-Bisphospho-D-glycerate -> Phosphate + H+ + 3-Phosphoglycerate | cytosol | 3.6.1.7 | EA_S1_assembly.RAST.CDS.3638 or EA_S1_assembly.RAST.CDS.3638_mRNA | -
rxn05397_c0: 11-methyl-3-oxo-dodecanoyl-ACP:NADP+ oxidoreductase | NADPH + H+ + 11-methyl-3-oxo-dodecanoyl-ACP <-> NADP + 11-methyl-3-hydroxy-dodecanoyl-ACP | cytosol | 1.1.1.0 | EA_S1_assembly.RAST.CDS.1851 or EA_S1_assembly.RAST.CDS.1851_mRNA | -
rxn05398_c0: 11-methyl-3-hydroxy-dodecanoyl-ACP hydro-lyase | 11-methyl-3-hydroxy-dodecanoyl-ACP <-> H2O + 11-methyl-trans-dodec-2-enoyl-ACP | cytosol | 4.2.1.0 | EA_S1_assembly.RAST.CDS.3652 or (EA_S1_assembly.RAST.CDS.2441 or EA_S1_assembly.RAST.CDS.2441_mRNA) | -
rxn05405_c0: 15-methyl-3-oxo-hexa-decanoyl-ACP:NADP+ oxidoreductase | NADPH + H+ + 15-methyl-3-oxo-hexa-decanoyl-ACP <-> NADP + 15-methyl-3-hydroxy-hexa-decanoyl-ACP | cytosol | 1.1.1.0 | EA_S1_assembly.RAST.CDS.1851 or EA_S1_assembly.RAST.CDS.1851_mRNA | -
rxn05406_c0: 15-methyl-3-hydroxy-hexa-decanoyl-ACP hydro-lyase | 15-methyl-3-hydroxy-hexa-decanoyl-ACP <-> H2O + 15-methyl-trans-hexa-dec-2-enoyl-ACP | cytosol | 4.2.1.0 | EA_S1_assembly.RAST.CDS.3652 or (EA_S1_assembly.RAST.CDS.2441 or EA_S1_assembly.RAST.CDS.2441_mRNA) | -
rxn08025_c0: Arbutin 6-phosphate glucohydrolase | H2O + Arbutin-6P <-> D-glucose-6-phosphate + Quinol | cytosol | 3.2.1.86 | EA_S1_assembly.RAST.CDS.1386 or EA_S1_assembly.RAST.CDS.1386_mRNA or EA_S1_assembly.RAST.CDS.1401 or EA_S1_assembly.RAST.CDS.1401_mRNA or EA_S1_assembly.RAST.CDS.1802 or EA_S1_assembly.RAST.CDS.1802_mRNA or EA_S1_assembly.RAST.CDS.3119 or EA_S1_assembly.RAST.CDS.3119_mRNA or EA_S1_assembly.RAST.CDS.3478 or EA_S1_assembly.RAST.CDS.3478_mRNA or EA_S1_assembly.RAST.CDS.3546 or EA_S1_assembly.RAST.CDS.3546_mRNA or EA_S1_assembly.RAST.CDS.369 or EA_S1_assembly.RAST.CDS.369_mRNA | -